ecoli (jotech/gapseq): cardiolipin biosynthesis III
Organism: an organism or community that the file does not name
33 reactions and 4 genes.

- Glycerol-3-phosphate + CDP-diacylglycerol <=> CMP + Phosphatidylglycerophosphate in the cytosol. CDPdiacylglycerol:sn-glycerol-3-phosphate 3-phosphatidyltransferase (EC 2.7.8.5), encoded by NP_416422.1.
- H2O + Phosphatidylglycerophosphate => Phosphate + H+ + Phosphatidylglycerol in the cytosol. Phosphatidylglycerophosphate phosphohydrolase (EC 3.1.3.27), encoded by NP_414952.1 or NP_415794.1 or NP_417055.4.
- H2O + Phosphatidylglycerophosphate => Phosphate + H+ + Phospatidylglycerol (Ecoli) in the cytosol. Phosphatidylglycerol phosphate phosphatase (Ecoli) (EC 3.1.3.27), encoded by NP_414952.1 or NP_415794.1 or NP_417055.4.
- Glycerol-3-phosphate + CDP-1,2-didodecanoylglycerol => CMP + Phosphatidylglycerophosphate didodecanoyl in the cytosol. Phosphatidylglycerol synthase (n-C12:0) (EC 2.7.8.5), encoded by NP_416422.1.
- H2O + Phosphatidylglycerophosphate didodecanoyl => Phosphate + H+ + Phosphatidylglycerol didodecanoyl in the cytosol. phosphatidylglycerol phosphate phosphatase (n-C14:0) (EC 3.1.3.27), encoded by NP_414952.1 or NP_415794.1 or NP_417055.4.
- Glycerol-3-phosphate + CDP-1,2-ditetradecanoylglycerol => CMP + Phosphatidylglycerophosphate ditetradecanoyl in the cytosol. Phosphatidylglycerol synthase (n-C14:0) (EC 2.7.8.5), encoded by NP_416422.1.
- H2O + Phosphatidylglycerophosphate ditetradecanoyl => Phosphate + H+ + Phosphatidylglycerol ditetradecanoyl in the cytosol. phosphatidylglycerol phosphate phosphatase (n-C14:0) (EC 3.1.3.27), encoded by NP_414952.1 or NP_415794.1 or NP_417055.4.
- Glycerol-3-phosphate + CDP-1,2-ditetradec-7-enoylglycerol => CMP + Phosphatidylglycerophosphate ditetradec-7-enoyl in the cytosol. Phosphatidylglycerol synthase (n-C14:1) (EC 2.7.8.5), encoded by NP_416422.1.
- H2O + Phosphatidylglycerophosphate ditetradec-7-enoyl => Phosphate + H+ + Phosphatidylglycerol ditetradec-7-enoyl in the cytosol. phosphatidylglycerol phosphate phosphatase (n-C14:1) (EC 3.1.3.27), encoded by NP_414952.1 or NP_415794.1 or NP_417055.4.
- Glycerol-3-phosphate + CDP-1,2-dihexadecanoylglycerol => CMP + Phosphatidylglycerophosphate dihexadecanoyl in the cytosol. Phosphatidylglycerol synthase (n-C16:0) (EC 2.7.8.5), encoded by NP_416422.1.
- H2O + Phosphatidylglycerophosphate dihexadecanoyl => Phosphate + H+ + Phosphatidylglycerol dihexadecanoyl in the cytosol. phosphatidylglycerol phosphate phosphatase (n-C16:0) (EC 3.1.3.27), encoded by NP_414952.1 or NP_415794.1 or NP_417055.4.
- Glycerol-3-phosphate + CDP-1,2-dihexadec-9-enoylglycerol => CMP + Phosphatidylglycerophosphate dihexadec-9-enoyl in the cytosol. Phosphatidylglycerol synthase (n-C16:1) (EC 2.7.8.5), encoded by NP_416422.1.
- H2O + Phosphatidylglycerophosphate dihexadec-9-enoyl => Phosphate + H+ + Phosphatidylglycerol dihexadec-9-enoyl in the cytosol. phosphatidylglycerol phosphate phosphatase (n-C16:1) (EC 3.1.3.27), encoded by NP_414952.1 or NP_415794.1 or NP_417055.4.
- Glycerol-3-phosphate + CDP-1,2-dioctadecanoylglycerol => CMP + Phosphatidylglycerophosphate dioctadecanoyl in the cytosol. Phosphatidylglycerol synthase (n-C18:0) (EC 2.7.8.5), encoded by NP_416422.1.
- H2O + Phosphatidylglycerophosphate dioctadecanoyl => Phosphate + H+ + Phosphatidylglycerol dioctadecanoyl in the cytosol. phosphatidylglycerol phosphate phosphatase (n-C18:0) (EC 3.1.3.27), encoded by NP_414952.1 or NP_415794.1 or NP_417055.4.
- Glycerol-3-phosphate + CDP-1,2-dioctadec-11-enoylglycerol => CMP + Phosphatidylglycerophosphate dioctadec-11-enoyl in the cytosol. Phosphatidylglycerol synthase (n-C18:1) (EC 2.7.8.5), encoded by NP_416422.1.
- H2O + Phosphatidylglycerophosphate dioctadec-11-enoyl => Phosphate + H+ + Phosphatidylglycerol dioctadec-11-enoyl in the cytosol. phosphatidylglycerol phosphate phosphatase (n-C18:1) (EC 3.1.3.27), encoded by NP_414952.1 or NP_415794.1 or NP_417055.4.
- Glycerol-3-phosphate + CDP-1,2-diisoheptadecanoylglycerol <=> CMP + Diisoheptadecanoylphosphatidylglycerophosphate in the cytosol. isoheptadecanoyl-CDPdiacylglycerol:sn-glycerol-3-phosphate 3-phosphatidyltransferase (EC 2.7.8.5), encoded by NP_416422.1.
- H2O + Diisoheptadecanoylphosphatidylglycerophosphate => Phosphate + H+ + Diisoheptadecanoylphosphatidylglycerol in the cytosol. isoheptadecanoyl-Phosphatidylglycerophosphate phosphohydrolase (EC 3.1.3.27), encoded by NP_414952.1 or NP_415794.1 or NP_417055.4.
- Glycerol-3-phosphate + CDP-1,2-dianteisoheptadecanoylglycerol <=> CMP + Dianteisoheptadecanoylphosphatidylglycerophosphate in the cytosol. anteisoheptadecanoyl-CDPdiacylglycerol:sn-glycerol-3-phosphate 3-phosphatidyltransferase (EC 2.7.8.5), encoded by NP_416422.1.
- H2O + Dianteisoheptadecanoylphosphatidylglycerophosphate => Phosphate + H+ + Dianteisoheptadecanoylphosphatidylglycerol in the cytosol. anteisoheptadecanoyl-Phosphatidylglycerophosphate phosphohydrolase (EC 3.1.3.27), encoded by NP_414952.1 or NP_415794.1 or NP_417055.4.
- Glycerol-3-phosphate + CDP-1,2-diisotetradecanoylglycerol <=> CMP + Diisotetradecanoylphosphatidylglycerophosphate in the cytosol. isotetradecanoyl-CDPdiacylglycerol:sn-glycerol-3-phosphate 3-phosphatidyltransferase (EC 2.7.8.5), encoded by NP_416422.1.
- H2O + Diisotetradecanoylphosphatidylglycerophosphate => Phosphate + H+ + Diisotetradecanoylphosphatidylglycerol in the cytosol. isotetradecanoyl-Phosphatidylglycerophosphate phosphohydrolase (EC 3.1.3.27), encoded by NP_414952.1 or NP_415794.1 or NP_417055.4.
- Glycerol-3-phosphate + CDP-1,2-diisopentadecanoylglycerol <=> CMP + Diisopentadecanoylphosphatidylglycerophosphate in the cytosol. isopentadecanoyl-CDPdiacylglycerol:sn-glycerol-3-phosphate 3-phosphatidyltransferase (EC 2.7.8.5), encoded by NP_416422.1.
- H2O + Diisopentadecanoylphosphatidylglycerophosphate => Phosphate + H+ + Diisopentadecanoylphosphatidylglycerol in the cytosol. isopentadecanoyl-Phosphatidylglycerophosphate phosphohydrolase (EC 3.1.3.27), encoded by NP_414952.1 or NP_415794.1 or NP_417055.4.
- Glycerol-3-phosphate + CDP-1,2-dianteisopentadecanoylglycerol <=> CMP + Dianteisopentadecanoylphosphatidylglycerophosphate in the cytosol. anteisopentadecanoyl-CDPdiacylglycerol:sn-glycerol-3-phosphate 3-phosphatidyltransferase (EC 2.7.8.5), encoded by NP_416422.1.
- H2O + Dianteisopentadecanoylphosphatidylglycerophosphate => Phosphate + H+ + Dianteisopentadecanoylphosphatidylglycerol in the cytosol. anteisopentadecanoyl-Phosphatidylglycerophosphate phosphohydrolase (EC 3.1.3.27), encoded by NP_414952.1 or NP_415794.1 or NP_417055.4.
- Glycerol-3-phosphate + CDP-1,2-diisohexadecanoylglycerol <=> CMP + Diisohexadecanoylphosphatidylglycerophosphate in the cytosol. isohexadecanoyl-CDPdiacylglycerol:sn-glycerol-3-phosphate 3-phosphatidyltransferase (EC 2.7.8.5), encoded by NP_416422.1.
- H2O + Diisohexadecanoylphosphatidylglycerophosphate => Phosphate + H+ + Diisohexadecanoylphosphatidylglycerol in the cytosol. isohexadecanoyl-Phosphatidylglycerophosphate phosphohydrolase (EC 3.1.3.27), encoded by NP_414952.1 or NP_415794.1 or NP_417055.4.
- H2O + phosphatidylglycerolphosphate (1-oleoyl, 2-palmitoyl) => Phosphate + (2S)-2,3-dihydroxypropyl (2R)-2-(hexadecanoyloxy)-3-[(9Z)-octadec-9-enoyloxy]propyl phosphate in the cytosol. PGP phosphatase (EC 3.1.3.27), encoded by NP_414952.1 or NP_415794.1 or NP_417055.4.
- H2O + phosphatidylglycerolphosphate (1,2-di-stearoyl) => Phosphate + phosphatidylglycerol (dioctadecanoyl, n-C18:0) in the cytosol. phosphatidylglycerol phosphatase (EC 3.1.3.27), encoded by NP_414952.1 or NP_415794.1 or NP_417055.4.
- H2O + 1,2-dipalmitoyl-phosphatidylglycerol-phosphate => Phosphate + (2R)-2,3-bis(hexadecanoyloxy)propyl (2S)-2,3-dihydroxypropyl phosphate in the cytosol. phosphatidylglycerol phosphatase (EC 3.1.3.27), encoded by NP_414952.1 or NP_415794.1 or NP_417055.4.
- H2O + Phosphatidylglycerophosphate (dihexadec-9-enoyl, n-C16:1) => Phosphate + phosphatidylglycerol (dihexadec-9-enoyl, n-C16:1) in the cytosol. phosphatidylglycerol phosphatase (EC 3.1.3.27), encoded by NP_414952.1 or NP_415794.1 or NP_417055.4.

Genes: NP_416422.1, NP_414952.1, NP_415794.1, NP_417055.4